ST32115_grampos_2022gapclosed (jeremymchacon/comets_protocols): Pyruvate metabolism
Organism: an organism or community that the file does not name
10 reactions and 12 genes.
The model file names no subsystems; reactions are grouped by the subsystem or pathway that their identifiers have in BiGG, VMH, KEGG or MetaCyc, so a group may be only a fragment of its pathway.

- Acetate + ATP <-> Acetyl phosphate + ADP in the cytosol. Acetate kinase (EC 2.7.2.15), encoded by ST2845483991.
- Acetyl-CoA + Phosphate <-> Acetyl phosphate + CoA in the cytosol. Phosphotransacetylase (EC 2.3.1.8), encoded by ST2845483992.
- Acetate + ATP + CoA -> Acetyl-CoA + AMP + Diphosphate in the cytosol. Acetyl-CoA synthetase (EC 6.2.1.1), encoded by G_ST2845482933 or ST2845486193 or ST2845488158.
- Acetol + H+ + NADPH -> (S)-Propane-1,2-diol + NADP+ in the cytosol. Aldose reductase (acetol), no gene assigned.
- Reduced glutathione + D-Lactaldehyde + NAD+ <-> H+ + (R)-S-Lactoylglutathione + NADH in the cytosol. D-Lactaldehyde NAD+ oxidoreductase (glutathione-formylating), encoded by G_ST2845482092 or ST2845488117.
- D-Lactate + NAD+ <-> H+ + NADH + Pyruvate in the cytosol. D-lactate dehydrogenase (EC 1.1.1.28), encoded by G_ST2845487403 or ST2845487404.
- H+ + Pyruvate -> Acetaldehyde + CO2 in the cytosol. Pyruvate decarboxylase (EC 4.1.1.1), encoded by ST2845486548.
- Acetaldehyde + H+ + NADH -> Ethanol + NAD+ in the cytosol. Alcohol dehydrogenase  reverse rxn  acetaldehyde   ethanol (EC 1.1.1.71), encoded by ST2845489202.
- Ethanol + NAD+ <-> Acetaldehyde + H+ + NADH in the cytosol. Alcohol dehydrogenase (ethanol) (EC 1.1.1.71), encoded by G_ST2845482092 or ST2845489202.
- ATP [cytosol] + H2O [cytosol] + Sodium [cytosol] -> ADP [cytosol] + H+ [cytosol] + Phosphate [cytosol] + Sodium [extracellular space]. Sodium transport out via ABC system (EC 3.6.3.15, 3.6.3.7), encoded by ST2845481645.